AGORA 1.03 Lactobacillus buchneri ATCC 11577: Galactose metabolism
Organism: Lactobacillus buchneri ATCC 11577
7 reactions and 9 genes.

1. b-galactosidase (LACZ), EC 3.2.1.108, 3.2.1.23
   H2O + Lactose => D-Galactose + D-glucose  (cytosol)
   Genes: 525318.3.peg.648 and 525318.3.peg.649

2. Galactokinase (GALK)
   ATP + D-Galactose => ADP + (2R,3R,4S,5R,6R)-3,4,5-trihydroxy-6-(hydroxymethyl)oxan-2-yl phosphate + H+  (cytosol)
   Genes: 525318.3.peg.1771

3. Galactose-1-Phosphate Uridylyltransferase (GALT), EC 2.7.7.10, 2.7.7.64
   (2R,3R,4S,5R,6R)-3,4,5-trihydroxy-6-(hydroxymethyl)oxan-2-yl phosphate + H+ + UTP <=> Diphosphate + UDP-D-galactose(2-)  (cytosol)
   Genes: 525318.3.peg.1709 or 525318.3.peg.1769

4. UDPglucose 4-Epimerase (UDPG4E), EC 5.1.3.2
   UDPglucose <=> UDP-D-galactose(2-)  (cytosol)
   Genes: 525318.3.peg.1770

5. UDPglucose-Hexose-1-Phosphate Uridylyltransferase (UGLT), EC 2.7.7.12
   (2R,3R,4S,5R,6R)-3,4,5-trihydroxy-6-(hydroxymethyl)oxan-2-yl phosphate + UDPglucose <=> D-Glucose 1-phosphate + UDP-D-galactose(2-)  (cytosol)

6. UTP-Glucose-1-Phosphate Uridylyltransferase (GALU)
   D-Glucose 1-phosphate + H+ + UTP <=> Diphosphate + UDPglucose  (cytosol)
   Genes: 525318.3.peg.2410 or 525318.3.peg.2488

7. Tagatose-bisphosphate aldolase (TGBPA), EC 4.1.2.40
   D-Tagatose 1,6-biphosphate <=> Dihydroxyacetone phosphate + Glyceraldehyde 3-phosphate  (cytosol)
   Genes: 525318.3.peg.1293